Glycolysis/gluconeogenesis in Staphylococcus aureus M0539
Subsystem of AGORA2 Staphylococcus aureus M0539, a genome-scale metabolic model of Staphylococcus aureus M0539, version 2.01. It holds 33 reactions and 33 genes.

1. 6-phospho-beta-glucosidase (6PHBG), EC 3.2.1.86
   Water + Salicin 6-phosphate → 2-(Hydroxymethyl)phenol + D-Glucose 6-phosphate  (cytosol)
   Genes: U1S_RS13865

2. alpha-D-Glucose 6-phosphate ketol-isomerase (G6PI), EC 5.3.1.9
   D-Glucose 6-phosphate ⇌ beta-D-glucose 6-phosphate  (cytosol)
   Genes: U1S_RS17100

3. beta-D-Glucose 6-phosphate ketol-isomerase (G6PI3), EC 5.3.1.9
   beta-D-glucose 6-phosphate ⇌ D-Fructose 6-phosphate  (cytosol)
   Genes: U1S_RS17100

4. Phosphofructokinase (PFK), EC 2.7.1.11
   ATP + D-Fructose 6-phosphate → ADP + D-Fructose 1,6-bisphosphate + proton  (cytosol)
   Genes: 1158685.3.2489_22.peg

5. Fructose-Bisphosphate Aldolase (FBA), EC 4.1.2.13
   D-Fructose 1,6-bisphosphate ⇌ Dihydroxyacetone phosphate + Glyceraldehyde 3-phosphate  (cytosol)
   Genes: 1158685.3.202_5.peg or 1158685.3.677_4.peg

6. Triose-Phosphate Isomerase (TPI), EC 5.3.1.1
   Dihydroxyacetone phosphate ⇌ Glyceraldehyde 3-phosphate  (cytosol)
   Genes: 1158685.3.1525_45.peg

7. Glyceraldehyde-3-Phosphate Dehydrogenase (GAPD), EC 1.2.1.12, 1.2.1.59
   Glyceraldehyde 3-phosphate + Nicotinamide adenine dinucleotide + hydrogenphosphate ⇌ 3-Phospho-D-glyceroyl phosphate + proton + Nicotinamide adenine dinucleotide - reduced  (cytosol)

8. Acylphosphatase (ACYP), EC 3.6.1.7
   3-Phospho-D-glyceroyl phosphate + Water → 3-Phospho-D-glycerate + proton + hydrogenphosphate  (cytosol)
   Genes: U1S_RS10550

9. Phosphoglycerate Kinase (PGK), EC 2.7.2.3
   3-Phospho-D-glycerate + ATP ⇌ 3-Phospho-D-glyceroyl phosphate + ADP  (cytosol)
   Genes: 1158685.3.1524_30.peg

10. D-Glyceraldehyde-3-phosphate:NADP+ oxidoreductase(phosphorylating) (GAPD_NADP), EC 1.2.1.13, 1.2.1.59
   Glyceraldehyde 3-phosphate + Nicotinamide adenine dinucleotide phosphate + hydrogenphosphate ⇌ 3-Phospho-D-glyceroyl phosphate + proton + Nicotinamide adenine dinucleotide phosphate - reduced  (cytosol)
   Genes: 1158685.3.16_12.peg or 1158685.3.2478_15.peg

11. Phosphoglycerate Mutase (PGM), EC 5.4.2.1, 5.4.2.11, 5.4.2.12
   D-Glycerate 2-phosphate ⇌ 3-Phospho-D-glycerate  (cytosol)
   Genes: 1158685.3.1526_34.peg or 1158685.3.491_33.peg

12. Fructose-Bisphosphatase (FBP), EC 3.1.3.11
   D-Fructose 1,6-bisphosphate + Water → D-Fructose 6-phosphate + hydrogenphosphate  (cytosol)
   Genes: 1158685.3.586_9.peg

13. Glucose-6-Phosphate Isomerase (PGI), EC 5.3.1.9
   D-Glucose 6-phosphate ⇌ D-Fructose 6-phosphate  (cytosol)
   Genes: 1158685.3.1685_27.peg

14. Phosphoglucomutase (PGMT), EC 5.4.2.2, 5.4.2.5, 5.4.2.8
   D-Glucose 1-phosphate ⇌ D-Glucose 6-phosphate  (cytosol)

15. Salicin 6 phosphate glucohydrolase (6PHBG2), EC 3.2.1.86
   Water + Salicin 6-phosphate → 2-(Hydroxymethyl)phenol + beta-D-glucose 6-phosphate  (cytosol)
   Genes: U1S_RS13865

16. Arbutin 6-phosphate glucohydrolase (AB6PGH), EC 3.2.1.86
   Arbutin 6-phosphate + Water → D-Glucose 6-phosphate + Hydroquinone  (cytosol)
   Genes: U1S_RS13865

17. Arbutin 6-phosphate glucohydrolase (AB6PGH2), EC 3.2.1.86
   Arbutin 6-phosphate + Water → beta-D-glucose 6-phosphate + Hydroquinone  (cytosol)
   Genes: U1S_RS13865

18. alcohol dehydrogenase (ethanol) (ALCD2x), EC 1.1.1.1, 1.1.1.71
   Ethanol + Nicotinamide adenine dinucleotide ⇌ Acetaldehyde + proton + Nicotinamide adenine dinucleotide - reduced  (cytosol)
   Genes: U1S_RS15460 or U1S_RS08660

19. Aldehyde Dehydrogenase (Acetaldehyde, NAD) (ALDD2x), EC 1.2.1.3, 1.2.1.5
   Acetaldehyde + Water + Nicotinamide adenine dinucleotide → Acetate + 2 proton + Nicotinamide adenine dinucleotide - reduced  (cytosol)
   Genes: U1S_RS04210 or U1S_RS05100

20. Acetyl Coenzyme A Synthetase (ACS), EC 6.2.1.1
   Acetate + ATP + Coenzyme A → Acetyl-CoA + AMP + Diphosphate  (cytosol)
   Genes: U1S_RS12395

21. pyruvate dehydrogenase (dihydrolipoamide) reversible (PDHbr), EC 2.3.1.12
   S-Acetyldihydrolipoamide + Coenzyme A ⇌ Acetyl-CoA + dihydrolipoamide  (cytosol)
   Genes: U1S_RS17745

22. pyruvate dehydrogenase (dihydrolipoamide dehydrogenase) (PDHc), EC 1.8.1.4
   dihydrolipoamide + Nicotinamide adenine dinucleotide → proton + lipoamide + Nicotinamide adenine dinucleotide - reduced  (cytosol)
   Genes: U1S_RS11390 or U1S_RS17750 or U1S_RS15405

23. Thiamin diphosphate carboxylase (THMPPC)
   Acetaldehyde + Thiamine diphosphate ⇌ Hydroxy ethyl Thiamin diphosphate  (cytosol)
   Genes: U1S_RS08855

24. aldehyde dehydrogenase D glyceraldehyde NAD (ALDD8x)
   D-Glyceraldehyde + Water + Nicotinamide adenine dinucleotide → D-glycerate + 2 proton + Nicotinamide adenine dinucleotide - reduced  (cytosol)
   Genes: U1S_RS04210 or U1S_RS05100

25. 6-phospho-beta-glucosidase (BGLA1), EC 3.2.1.86
   6-Phospho-beta-D-glucosyl-(1,4)-D-glucose + Water → D-Glucose 6-phosphate + D-glucose  (cytosol)
   Genes: U1S_RS13865

26. aldose 1-epimerase (glucose), reversible (GALM1r), EC 5.1.3.3
   beta D-glucose ⇌ D-glucose  (cytosol)
   Genes: U1S_RS06160

27. Hexokinase (D-Glucose:ATP) (HEX1), EC 2.7.1.1, 2.7.1.2
   ATP + D-glucose → ADP + D-Glucose 6-phosphate + proton  (cytosol)
   Genes: U1S_RS11530

28. Enolase (ENO), EC 4.2.1.11
   D-Glycerate 2-phosphate ⇌ Water + Phosphoenolpyruvate  (cytosol)
   Genes: 1158685.3.1527_3.peg

29. Pyruvate Kinase (PYK), EC 2.7.1.40
   ADP + proton + Phosphoenolpyruvate → ATP + Pyruvate  (cytosol)
   Genes: 1158685.3.2488_36.peg

30. L-Lactate Dehydrogenase (LDH_L), EC 1.1.1.27
   L-lactate + Nicotinamide adenine dinucleotide ⇌ proton + Nicotinamide adenine dinucleotide - reduced + Pyruvate  (cytosol)
   Genes: U1S_RS09115 or U1S_RS07450

31. fructose-1-phosphate kinase (FRUK), EC 2.7.1.56
   ATP + D-Fructose 1-phosphate → ADP + D-Fructose 1,6-bisphosphate + proton  (cytosol)
   Genes: U1S_RS05470 and U1S_RS15925

32. ATPD-glucose 6-phosphotransferase (HEXb), EC 2.7.1.1
   ATP + beta D-glucose → ADP + beta-D-glucose 6-phosphate + proton  (cytosol)
   Genes: U1S_RS11530

33. Phosphofructokinase (PFK_2), EC 2.7.1.11
   ATP + D-Tagatose 6-phosphate → ADP + proton + D-Tagatose 1,6-biphosphate  (cytosol)
   Genes: (U1S_RS05470 and U1S_RS15925) or U1S_RS12225

Genes: U1S_RS13865, U1S_RS12395, U1S_RS10550, U1S_RS15460, U1S_RS08660, U1S_RS04210, U1S_RS05100, 1158685.3.1527_3.peg, 1158685.3.202_5.peg, 1158685.3.677_4.peg, 1158685.3.586_9.peg, U1S_RS05470, U1S_RS15925, U1S_RS17100, U1S_RS06160, 1158685.3.16_12.peg, 1158685.3.2478_15.peg, U1S_RS11530, U1S_RS09115, U1S_RS07450, U1S_RS17745, U1S_RS11390, U1S_RS17750, U1S_RS15405, 1158685.3.2489_22.peg, U1S_RS12225, 1158685.3.1685_27.peg, 1158685.3.1524_30.peg, 1158685.3.1526_34.peg, 1158685.3.491_33.peg, 1158685.3.2488_36.peg, U1S_RS08855, 1158685.3.1525_45.peg